Pathway: Naphthalene degradation - Serratia sp. UGAL515B_01
KEGG pathway seru00626
Organism: Serratia sp. UGAL515B_01 (Prokaryotes > Bacteria > Enterobacteria > Serratia)
Projected from a reference pathway through KEGG orthologs, so not all of it need apply to this organism.
Only part of this genome's gene assignments is listed here.
Class: Metabolism > Xenobiotics biodegradation and metabolism

Reactions
  1-Hydroxymethylnaphthalene => 1-Naphthaldehyde. 1-Hydroxymethylnaphthalene + NAD+ <=> 1-Naphthaldehyde + NADH + H+ (R06917, EC 1.1.1.1). Catalysed by acetaldehyde dehydrogenase / alcohol dehydrogenase: adhE (OK023_08135).
  (2-Naphthyl)methanol => 2-Naphthaldehyde. (2-Naphthyl)methanol + NAD+ <=> 2-Naphthaldehyde + NADH + H+ (R06927, EC 1.1.1.1). Catalysed by acetaldehyde dehydrogenase / alcohol dehydrogenase: adhE.
